Exchange/demand reaction in Escherichia coli O103H2 str CVM9450
Subsystem of AGORA2 Escherichia coli O103H2 str CVM9450, a genome-scale metabolic model of Escherichia coli O103H2 str CVM9450, version 2.01. It holds 580 reactions and 114 genes.

reaction | equation | compartment | EC | gene rule | PMID
Demand for ATP, Cytosolic | ATP + Water → ADP + proton + hydrogenphosphate | cytosol | - | - | -
DNA replication | → DNA replication | cytosol | - | unknown genes and (WP_001281242.1 or BD93_RS12200) and BD93_RS20585 and (BD93_RS03655 or WP_000059111.1) and BD93_RS19110 and unknown genes and BD93_RS24405 and (BD93_RS05880 or WP_001298801.1) and BD93_RS10960 and BD93_RS11000 and (WP_000833631.1 or BD93_RS10255 or WP_000918827.1 or WP_000761828.1) and BD93_RS03660 and unknown gene and BD93_RS20250 and (BD93_RS01440 or WP_000126697.1) and BD93_RS10375 and unknown gene and BD93_RS14185 and unknown gene and (BD93_RS03670 or WP_000072067.1) | -
Protein biosynthesis | → Protein biosynthesis | cytosol | - | BD93_RS04770 and BD93_RS21685 and BD93_RS22610 and BD93_RS04790 and BD93_RS04760 and BD93_RS04765 and BD93_RS04795 and BD93_RS04810 and BD93_RS22615 and BD93_RS03985 and (BD93_RS23510 or BD93_RS04715) and BD93_RS17625 and BD93_RS04820 and BD93_RS22800 and BD93_RS10250 and BD93_RS05445 and BD93_RS05260 and BD93_RS04730 and BD93_RS04725 and BD93_RS04755 and BD93_RS04785 and BD93_RS21495 and BD93_RS17640 and BD93_RS04750 and BD93_RS09165 and BD93_RS00335 and BD93_RS16845 and BD93_RS03980 and BD93_RS19755 and BD93_RS04775 and BD93_RS22510 and BD93_RS14165 and BD93_RS04825 and BD93_RS20635 and BD93_RS04690 and unknown gene and BD93_RS18015 and BD93_RS22805 and BD93_RS05440 and BD93_RS19760 and BD93_RS05275 and BD93_RS05450 and (WP_000004454.1 or BD93_RS04655) and BD93_RS12745 and BD93_RS22220 and BD93_RS02575 and BD93_RS03650 and BD93_RS20260 and BD93_RS17635 and (BD93_RS10370 or BD93_RS23505 or BD93_RS09920) and BD93_RS13470 and BD93_RS07240 and unknown gene and BD93_RS09375 and BD93_RS16895 and BD93_RS26065 and BD93_RS13880 and unknown gene and BD93_RS21510 and BD93_RS19745 and BD93_RS13875 and BD93_RS04745 and BD93_RS17615 and BD93_RS04815 and BD93_RS04805 and BD93_RS04735 and BD93_RS09380 and BD93_RS14260 and BD93_RS04710 and BD93_RS04740 and BD93_RS04700 and unknown gene and BD93_RS04800 and BD93_RS04705 and BD93_RS17620 and (BD93_RS01090 or BD93_RS24950) and BD93_RS04780 | -
RNA transcription | → RNA transcription | cytosol | - | (BD93_RS10260 or WP_000437371.1) and BD93_RS05435 and (BD93_RS03645 or WP_000239730.1) and (WP_001031057.1 or BD93_RS22530) and BD93_RS04695 and BD93_RS16355 and BD93_RS10205 and BD93_RS05270 and unknown genes and BD93_RS05430 and unknown gene and BD93_RS14620 | -
Boundary reactions, cytosol, leaves the system: 4-Hydroxy-benzyl alcohol; 5-deoxyribose; 5-Methylthio-D-ribose; S-Adenosyl-4-methylthio-2-oxobutanoate; glycolaldehyde; Hydroquinone; Sodium; Biotin; 5-Deoxyadenosine; glycine betaine; KDO(2)-lipid IV(A) with laurate; [ThiS protein].
Boundary reactions, cytosol, both ways: 4,5-dihydroxy-2,3-pentanedione; Produced biomass; 5,6-Dimethylbenzimidazole; Sulfur; Thiocarboxy-[ThiS protein].
Boundary reactions, extracellular space, both ways: 1,5-Diaminopentane; 1-hydroxy S-ibuprofen; 1-hydroxy S-ibuprofen-glucuronide; 1-OH-midazolam-glucuronide; 1-OH-midazolam; 2-Dehydro-3-deoxy-D-gluconate; 2-Demethylmenaquinone 8; 2-hydroxy-atorvastatin-acid / ortho-hydroxy-atorvastatin acid; 2-hydroxy-atorvastatin-acyl-glucuronide; 2-hydroxy-atorvastatin-lactone / ortho-hydroxy-atorvastatin lactone; 2-hydroxy-atorvastatin-lactone-glucuronide; 2-hydroxy-S-ibuprofen; 2-hydroxy S-ibuprofen-glucuronide; 2-Hydroxyphenylacetate; 2-Oxobutanoate; 2-Hydroxycarbamazepine; 2-Hydroxy Carbamazepine Glucuronide; 2-Hydroxymetronidazole; 2-Hydroxymetronidazole Glucuronide; (3,4-dihydroxyphenyl)acetate; L-dopa; 3-hydroxy S-ibuprofen; 3-hydroxy S-ibuprofen-glucuronide; 3-Hydroxyphenylacetate; 3-methoxy-acetaminophen; 3-Hydroxycarbamazepine; 3-Hydroxy Carbamazepine Glucuronide; 3-Hydroxydesloratadine; 3-Hydroxydesloratadine Glucuronide; 3-Hydroxy N-Desethylamiodarone (3-Hydroxy_MDEA) (M8); 3-Hydroxy N-Desethylamiodarone Glucuronide (3-Hydroxy_MDEA_Glc) (M15); 3-Hydroxymorphinan; 3-Hydroxymorphinan O-Glucuronide; 4-Aminobutanoate; 4-Aminobenzoate; 4-Dehydroxytempol; 4-Dehydroxytempol 1-O-Glucuronide; 4-OH-midazolam-glucuronide; (4-hydroxyphenyl)acetaldehyde; 4-Hydroxydiclofenac; 4-Hydroxydiclofenac Glucuronide; 4-Hydroxybenzyl Ketoprofen; 4-Hydroxybenzyl Ketoprofen Glucuronide; 4-Hydroxy Levamisole (M1); 4-Hydroxy Levamisole Glucuronide; 4-Hydroxymethamphetamine; 4-Hydroxymethamphetamine Glucuronide; 4-Hydroxypropanolol; 4-Hydroxypropranolol Glucuronide; 4-Hydroxytriazolam; 4-Hydroxy Triazolam Glucuronide; 4-Hydroxyvoriconazole; 4-Hydroxyvoriconazole Glucuronide; 4-OH-midazolam; 5-Fluorouracil; 5-Methyltetrahydrofolate; 5-Hydroxy-Sulfapyridine; 5-Hydroxy-Sulfapyridine-O-Glucuronide; 5-hydroxy-fluvastatin; 5-hydroxy-fluvastatin-glucuronide; 6-beta-OH-gliclazide; 6-beta-OH-gliclazide-glucuronide; 6-hydroxy-fluvastatin; 6-hydroxy-fluvastatin-glucuronide; 7-Aminoclonazepam; 7-beta-OH-gliclazide; 7-beta-OH-gliclazide-glucuronide; 7-Dehydrochenodeoxycholate; 3alpha,12alpha-Dihydroxy-7-oxo-5beta-cholanate; 7-hydroxy-Efavirenz; 7-hydroxy-Efavirenz Glucuronide; 8,14-Dihydroxyefavirenz; 8,14-Dihydroxyefavirenz Glucuronide; 8-hydroxy-Efavirenz; 8-hydroxy-Efavirenz Glucuronide; chenodeoxycholate; L-cysteate(1-); N-Hydroxylated Phenacetin; N-Hydroxylated Phenacetin Glucuronide; R-6-Hydroxywarfarin; R-6-Hydroxywarfarin Glucuronate; R-7-Hydroxywarfarin; R-7-Hydroxy Warfarin Glucuronate; R-8-Hydroxywarfarin; R-8-Hydroxywarfarin Glucuronate; S-4-Hydroxywarfarin; S-4-Hydroxywarfarin Glucuronate; S-6-Hydroxywarfarin; S-6-Hydroxywarfarin Glucuronate; Acetate; Acetyl 4-Aminobenzoylglycine; Acetyl 4-Aminobenzoylglycine Glucuronide; Acetaldehyde; N-acetyl-D-glucosamine; acetaminophen/ paracetamol; Acetaminophen Glucuronide; Acetaminophen glucuronide; Adenosine; Adenosylcobalamin; 2-Oxoglutarate; D-alanine; L-alanine; L-alanyl-L-aspartate; L-alanyl-L-glutamine; L-alanyl-L-glutamate; L-alanylglycine; L-alanyl-L-histidine; L-alanyl-L-leucine; L-alanyl-L-threonine; Allantoin; 4-Hydroxyalprazolam; 4-Hydroxyalprazolam Glucuronide; Alpha-Hydroxyalprazolam; Alpha-Hydroxyalprazolam Glucuronide; Desmethylalfentanil (AM14); Desmethylalfentanil Glucuronide (AM14 Glucuronide); AM1c (cyclosporine); AM1c-glucuronide (cyclosporine); N-(4-Hydroxyphenyl)Propanamide (AM5); N-(4-Hydroxyphenyl)Propanamide Glucuronide (AM5 Glucuronide); Desmethylnoralfentanil (AM6); Desmethylnoralfentanil Glucuronide (AM6 Glucuronide); Amiodarone; Carboxylamiodarone (M12); Carboxylamiodarone Glucuronide (M19); Amiodarone Glucuronide (M16); 4-Aminobenzoylglycine; 4-Aminobenzoylglycine Glucuronide; Oxidation Product Of M3 M6; Amantadine M6 Glucuronide; 7-Amino Nitrozepam; L-arabinose; Arbutin; L-arginine; L-asparagine; arsenite; arsenate; L-aspartate; atorvastatin-acid; atorvastatin-acyl-glucuronide / G2; atorvastatin-ether-glucuronide -G1; atorvastatin-lactone; atorvastatin-lactone-ether-glucuronide / G3; (Bis-(P-Hydroxyphenyl)-Pyridyl-2-Methane; Bis-(P-Hydroxy-Phenyl)-Pyridyl-2-Methane Glucuronide; BILR 355; BILR M10; BILR M12; BILR M14; BILR M15.
Boundary reactions, extracellular space, both ways: BILR M16; BILR M7; Bosentan; Bosentan Glucuronide; Biotin; butanesulfonate; benzoate; Benzoic Acid Glucuronide; Benzamide; calcium(2+); S-carboxy ibuprofen; S-carboxy ibuprofen glucuronide; Cob(I)alamin; Cob(II)alamin; Carbamazepine; Carbamazepine Glucuronide; Cadmium; CD6168; CD6168 Glucuronide; cellobiose; L-cysteinylglycine; Chloramphenicol; Chloramphenicol 3-Glucuronide; Choline; Cholate; Citrate; Chloride; Celecoxib; Carboxycelecoxib; Carboxycelecoxib Glucuronide; Celecoxib Glucuronide; Clopidogrel Carboxylic Acid; Clopidogrel Acyl-Beta-D-Glucuronide; Carbon dioxide; Co2+; L-Carnitine; cerivastatin-M1; cerivastatin-M23; cytosine; crotonobetaine; Cu2+; cerivastatin-M1-glucuronide; cerivastatin-M23-glucuronide; Cyanate; Cytidine; Clonazepam; Deaminated Amiodarone (M5); Deaminated Amiodarone Glucuronide (M14); 2-deoxyadenosine; Diclofenac; Diclofenac Acyl Glucuronide; deoxycholic acid; Deoxycytidine; Di-N-Desethylamiodarone (DDEA); Di-N-Desethylamiodarone Glucuronide Conjugate (DDEA_Glc); Desmethylastemizole; Desmethylastemozole Glucuronide; Gemcitabine; 2,2-Difluorodeoxyuridine; glycochenodeoxycholate; Deoxyguanosine; 2,3-dihydroxicinnamic acid; 3-(2,3-Dihydroxyphenyl)propanoate; Digoxin; Digoxin 16-Glucuronide; Deoxyinosine; Deleobuvir; Deleobuvir Glucuronide; Dimethylamine; Dimethyl sulfide; Dimethyl sulfoxide; 5-O-Desmethyl Donepezil; 6-O-Desmethyldonepezil; Donepezil Metabolite M11; Donepezil Metabolite M12; Donepezil Metabolite M13; Donepezil Metabolite M14; Donepezil Metabolite M9; Etravarine Dihydroxylated (M4, M5, M6); Etravarine Dihydroxylated Glucuronide; Dihydroxyvoriconazole; Dihydroxyvoriconazole Glucuronide; Dopamine; 2-deoxy-D-ribose; Deoxyuridine; Dextrorphan; Dextrorphan O-Glucuronide; Efavirenz; Efavirenz Glucuronide; Eltrombopag; Eltrombopag Glucuronide (M2); Eltrombopag M3 (Glucuronide Conjugate); Eltrombopag M4 (Glucuronide Conjugate); Estradiol c; 17beta-estradiol 3-glucosiduronic acid; Estriol c; 16-Glucuronide-estriol; Estrone cytosol; estrone 3-glucosiduronic acid; Ethanolamine; ethanesulfonate; Ethanol; Ezetimibe; Ezetimibe Glucuronide; formaldehyde; 5-Fluorocytosine; Fe2+; Fe3+; Ferrichrome; Folate; Formate; D-Fructose; D-Fructuronate; L-Fucose 1-phosphate; Fumarate; fluvastatin; fluvstatin-glucuronide; des-isopropyl-dihydro-fluvastatin-tetranor; des-isopropyl-dihydro-fluvastatin-tetranor-glucuronide; D-Glucose 6-phosphate; D-Galactose; D-Galactarate; D-Galactonate; galactitol; D-Galacturonate; D-Glucosamine; gamma-butyrobetaine; glycocholate; glucuronide-conjugate of 3-methoxy-acetaminophen; D-glucose; D-gluconate; D-glucarate(2-); D-glucuronate; L-glutamine; Galantamine; Galantamine Glucuronide; L-glutamate; Glycine; Glycyl-L-asparagine; Glycyl-L-aspartate; glycine betaine; Glycerol; Glycerol 3-phosphate; glycolate; Gly-Cys; Glycyl-L-glutamine; Glycyl-L-glutamate; Glycylleucine; Glycyl-L-methionine; Glycylphenylalanine.
Boundary reactions, extracellular space, both ways: Glycylproline; Glycyl-L-tyrosine; Gemfibrozil; Gemfibrozil 1-O-Beta-Glucuronide; Gemfibrozil M1 (4-Ring Hydroxylated Metabolite); Gemfibrozil M2 (Benzyl Alcohol Metabolite); Gemfibrozil M3 (Benzoic Acid Metabolite); M3 Glucuronide; M2 Glucuronide; M1 Glucuronide; Guanosine; glucuronide-thiomethyl-acetaminophen conjugate; proton; Hydrogen; Water; Hexadecanoate (n-C16:0); hexanesulfonate; Hg2+; L-histidine; Hesperetin; Hesperetin 3,7-Diglucuronide; Hesperetin 3-O-Glucuronide (Aglycone Of Hesperidin); Hesperetin 3-O-Sulfate; Hesperetin 3-O-Glucuronide 7-Sulfate; Hesperetin 7-O-Glucuronide (Aglycone Of Hesperidin); Hesperetin 7-O-Sulfate; Hesperetin 7-O-Glucuronide 3-Sulfate; Hypoxanthine; ibuprofen-S; ibuprofen acyl glucuronide; L-Idonate; L-isoleucine; Indomethacin; Indomethacin Glucuronide; indole-3-acetate; Indole; Inosine; Indinavir; Indanyl Glucuronide M1; Isethionic acid; Isosorbide 5-Mononitrate; Isosorbide 5-Mononitrate 2-Beta-D-Glucuronide; potassium; Ketoprofen (2-(3-Benzoylphenyl)Propionic Acid); Ketoprofen Glucuronide; D-lactate; L-lactate; Lactulose; Lactose; L-leucine; Losartan-E3174/ losartan-M6; Losartan; Losartan-N1-glucuronide; Losartan-M4 (glucuronide derivative); Losartan-N2-glucuronide / Losartan-M7; L-lysine; L-malate; Maltose; Maltohexaose; maltotriose; D-Mannose; D-Mannose 6-phosphate; mannotriose (beta-1,4); Midazolam; Midazolam Glucuronide; Midazolam-Glucuronide; Melibiose; methanol; D-Methionine; L-methionine; L-methionyl-L-alanine; L-methionine-R-sulfoxide; L-Methionine Sulfoxide; magnesium; Misonidazole; Misonidazole Glucuronide; Mn2+; D-Mannitol; 3-(n-Morpholino)Propanesulfonic Acid; Menaquinone 7; Menaquinone 8; Morphine; Morphine 3-Glucuronide; Morphine 6-Glucuronide; methanesulfonate; Metronidazole; Metronidazole Beta-D-Glucuronide; Sodium; Nicotinate; Nicotinamide; Nitrosochloramphenicol; Ammonium; NMN; Nitrite; Nitrate; Nisoldipine (M5); Nisoldipine (M5) Glucuronide; Norverapamil; Norverapamil Glucuronide; Nitrazepam, Benzalin, Neozepam; O2; octadecanoate (n-C18:0); O-Desmethylepigalantamine; O-Desmethylepigalantamine Glucuronide; O-Desmethylgalantamine; O-Desmethylgalantamine Glucuronide; Etravarine Monohydroxylated (M1, M2, M3); Etravarine Monohydroxylated Glucuronide (M7); P-Hydroxyphenobarbital; Phenobarbital O-Glucuronide; Ornithine; oxalate(2-); phenylacetate; Lead; p-Cresol; L-phenylalanine; Protoheme; p-hydroxyphenylpropionic acid; 3-(3-Hydroxyphenyl)Propionate Glucuronide; Phenacetin Glucuronide; hydrogenphosphate; Pimelate; (R)-Pantothenate; Propionate; Diphosphate; Phenylpropanoate; L-proline; Probenecid; Probenecid Acyl Beta-D-Glucuronide; Prontosil; Prontosil Glucuronide; Propranolol; Propranolol Glucuronide; Paroxetine Mi; Paroxetine Mii; Paroxetine Mii Glucuronide; Paroxetine Mi Glucuronide; Putrescine; pitavastatin; pitavastatin-glucuronide; pravastatin; pravastatin glucuronide; Pyridoxamine; Pyridoxal; Pyridoxine; R406; Lactam N-Glucuronide Of R406; R529; Glucuronide R529; R788 (Fostamatinib).
Boundary reactions, extracellular space, both ways: Regorafenib; regorafenib-N-ß-glucuronide; Repaglinide; Repaglinide Acyl-Beta-D-Glucuronide; D-ribose; Riboflavin; L-Rhamnose; SKF 104557 (N-Despropyl Ropinirole); SKF 104557 Carbamyl Glucuronide; SKF 96990; SKF 96990 Glucuronide; Hydroxy Ropinirole; SKF 89124 Glucuronide; rosuvastatin; rosuvastatin-glucuronide; Salicin; Sb-611855 (Intermediate Of M3); Sb_Y (Intermediate Of M4); D-glucitol; SCH 488128; SCH 57871; SCH 57871 Glucuronide; selenate; selenite; D-serine; L-serine; Nw 1689 (N-Dealkylated Safinamide); Nw 1689 Acyl Glucuronide; Sulfathiazole; Sulfathiazole Glucuronide; Siroheme; simvastatin-acyl-glucuronide; 2-Sulfamoylacetylphenol; 2-Sulfamoylacetylphenol Glucuronide; simvastatin dihydroxy acid form; SN-38; SN38 glucuronide; sulfate; Spermidine; Sulfinpyrazone; Sulfinpyrazone Glucuronide; Sulfinpyrazone Sulfone; Sulfinpyrazone Sulfone Glucuronide; Sitagliptin; Sitagliptin M3 (Ether Glucuronide Conjugate Of A Hydroxylated Derivative); Sitagliptin M4 (N-Carbomyl Glucuronide Conjugate); Stachyose; Succinate; Sucrose; sulfoacetate; D-Tagaturonate; N-(2-Methyl-3-Chlorophenyl)-Anthranilic Acid; Taurine; taurocholate; taurochenodeoxycholate; Taurodeoxycholic acid; Troglitazone; Troglitazone Glucuronide; 5,6,7,8-Tetrahydrofolate; Thiamin; L-threonine; thiomethyl-sulphoxide-conjugate-acetaminophen; Thymidine; Tolfenamic Acid; Tolfenamic Acid 1A; Tolfenamic Acid 1B; Tolfenamic Acid 1X; Tolfenamic Acid 2; Tolfenamic Acid 2A; Tolfenamic Acid 3; Tolfenamic Acid 4; N-(2-Hydroxymethyl-3-Chlorophenyl)-Anthranilic Acid; N-(2-Hydroxymethyl-3-Chloro-4-Hydroxyphenyl)-Anthranilic Acid; N-(2-Formyl-3-Chlorophenyl) Anthranilic Acid; N-(2-Methyl-3- Chloro-4-Hydroxyphenyl)-Anthranilic Acid; Tolfenamic Acid M4A; N-(2-Methyl-3-Chloro-5-Hydroxyphenyl)-Anthranilic Acid; Tolfenamic Acid M5A; Tolfenamic Acid M5B; N-(2-Carboxy-3-Chlorophenyl)-Anthranilic Acid; N-(2-Methyl-3-Chloro-4-Metoxyphenyl)-Anthranilic Acid; Telmisartan; Telmisartan Glucuronide; trimethylamine; thiomethyl-conjugate-acetaminophen; Trimethylamine N-oxide; Tolcapone; Tolcapone N-Acetyl Amino Metabolite; Tolcapone N-Acetyl Amino Glucuronide; Tolcapone Amine Derivative; Tolcapone Amine Glucuronide; Tolcapone 3-Beta-D-Glucuronide; Tempol 1-O-Glucuronide And 4-O-Glucoside; Tempol 4-O-Glucoside; Tempol 4-O-Glucuronide; Tempol Hydroxylamine; Trehalose; L-tryptophan; thiomethyl-sulphoxide-acetaminophen-glucuronide; thiosulfate(2-); tetradecanoate (n-C14:0); L-tyrosine; uracil; Uridine; L-valine; Xanthine; xanthosine; aldehydo-D-xylose; Zinc.

Genes: WP_001281242.1, BD93_RS12200, BD93_RS20585, BD93_RS03655, WP_000059111.1, BD93_RS19110, BD93_RS24405, BD93_RS05880, WP_001298801.1, BD93_RS10960, BD93_RS11000, WP_000833631.1, BD93_RS10255, WP_000918827.1, WP_000761828.1, BD93_RS03660, BD93_RS20250, BD93_RS01440, WP_000126697.1, BD93_RS10375, BD93_RS14185, BD93_RS03670, WP_000072067.1, BD93_RS04770, BD93_RS21685, BD93_RS22610, BD93_RS04790, BD93_RS04760, BD93_RS04765, BD93_RS04795, BD93_RS04810, BD93_RS22615, BD93_RS03985, BD93_RS23510, BD93_RS04715, BD93_RS17625, BD93_RS04820, BD93_RS22800, BD93_RS10250, BD93_RS05445, BD93_RS05260, BD93_RS04730, BD93_RS04725, BD93_RS04755, BD93_RS04785, BD93_RS21495, BD93_RS17640, BD93_RS04750, BD93_RS09165, BD93_RS00335, BD93_RS16845, BD93_RS03980, BD93_RS19755, BD93_RS04775, BD93_RS22510, BD93_RS14165, BD93_RS04825, BD93_RS20635, BD93_RS04690, BD93_RS18015, BD93_RS22805, BD93_RS05440, BD93_RS19760, BD93_RS05275, BD93_RS05450, WP_000004454.1, BD93_RS04655, BD93_RS12745, BD93_RS22220, BD93_RS02575, BD93_RS03650, BD93_RS20260, BD93_RS17635, BD93_RS10370, BD93_RS23505, BD93_RS09920, BD93_RS13470, BD93_RS07240, BD93_RS09375, BD93_RS16895, BD93_RS26065, BD93_RS13880, BD93_RS21510, BD93_RS19745, BD93_RS13875, BD93_RS04745, BD93_RS17615, BD93_RS04815, BD93_RS04805, BD93_RS04735, BD93_RS09380, BD93_RS14260, BD93_RS04710, BD93_RS04740, BD93_RS04700, BD93_RS04800, BD93_RS04705, BD93_RS17620, BD93_RS01090, BD93_RS24950, BD93_RS04780, BD93_RS10260, WP_000437371.1, BD93_RS05435, BD93_RS03645, WP_000239730.1, WP_001031057.1, BD93_RS22530, BD93_RS04695, BD93_RS16355, BD93_RS10205, BD93_RS05270, BD93_RS05430, BD93_RS14620